One subsystem of Model Exported from COBRA Toolbox (emilpaulitz/PCM), a genome-scale metabolic model of an organism or community that the file does not name: 1302 reactions and 102 genes (part 6 of 19).

reaction | equation | compartment | EC | gene rule | PMID
photosystem II | 2 H2O, water [chloroplast] + 4 H+, proton [chloroplast] + 4 Photon [chloroplast] + 2 Plastoquinone-9 [chloroplast] -> O2, oxygen [chloroplast] + 4 H+, proton [thylakoidLumen] + 2 Plastoquinol-9 [chloroplast] | several | 1.10.3.9 | ATZin9_CG10140 and ATZin9_CG10440 and ATZin9_CG10790 and ATZin9_CG10800 and AtCg00070 and AtCg00080 and AtCg00220 and AtCg00270 and AtCg00300 and AtCg00550 and AtCg00560 and AtCg00570 and AtCg00580 and AtCg00690 and AtCg00700 and ATZin9_1G15510 and ATZin9_1G42340 and ATZin9_1G59980 and ATZin9_1G70640 and ATZin9_2G15290 and ATZin9_2G30920 and ATZin9_3G30300 and ATZin9_4G28790 and ATZin9_5G64690 | -
photosystem II | 2 H2O, water [chloroplast] + 4 H+, proton [chloroplast] + 4 Photon [chloroplast] + 2 Plastoquinone-9 [chloroplast] -> O2, oxygen [chloroplast] + 4 H+, proton [thylakoidLumen] + 2 Plastoquinol-9 [chloroplast] | several | 1.10.3.9 | ATZin9_CG10140 and ATZin9_CG10200 and ATZin9_CG10870 and ATZin9_CG10930 and AtCg00070 and AtCg00080 and AtCg00220 and AtCg00270 and AtCg00300 and AtCg00550 and AtCg00560 and AtCg00570 and AtCg00580 and AtCg00690 and AtCg00700 and ATZin9_1G15510 and ATZin9_1G42340 and ATZin9_1G59980 and ATZin9_1G70640 and ATZin9_2G15290 and ATZin9_2G30920 and ATZin9_3G30300 and ATZin9_4G28790 and ATZin9_5G64690 | -
photosystem II | 2 H2O, water [chloroplast] + 4 H+, proton [chloroplast] + 4 Photon [chloroplast] + 2 Plastoquinone-9 [chloroplast] -> O2, oxygen [chloroplast] + 4 H+, proton [thylakoidLumen] + 2 Plastoquinol-9 [chloroplast] | several | 1.10.3.9 | ATZin9_CG10140 and ATZin9_CG10200 and ATZin9_CG10860 and ATZin9_CG10940 and AtCg00070 and AtCg00080 and AtCg00220 and AtCg00270 and AtCg00300 and AtCg00550 and AtCg00560 and AtCg00570 and AtCg00580 and AtCg00690 and AtCg00700 and ATZin9_1G15510 and ATZin9_1G42340 and ATZin9_1G59980 and ATZin9_1G70640 and ATZin9_2G15290 and ATZin9_2G30920 and ATZin9_3G30300 and ATZin9_4G28790 and ATZin9_5G64690 | -
photosystem II | 2 H2O, water [chloroplast] + 4 H+, proton [chloroplast] + 4 Photon [chloroplast] + 2 Plastoquinone-9 [chloroplast] -> O2, oxygen [chloroplast] + 4 H+, proton [thylakoidLumen] + 2 Plastoquinol-9 [chloroplast] | several | 1.10.3.9 | ATZin9_CG10040 and ATZin9_CG10440 and ATZin9_CG10800 and ATZin9_CG10860 and AtCg00070 and AtCg00080 and AtCg00220 and AtCg00270 and AtCg00300 and AtCg00550 and AtCg00560 and AtCg00570 and AtCg00580 and AtCg00690 and AtCg00700 and ATZin9_1G15510 and ATZin9_1G42340 and ATZin9_1G59980 and ATZin9_1G70640 and ATZin9_2G15290 and ATZin9_2G30920 and ATZin9_3G30300 and ATZin9_4G28790 and ATZin9_5G64690 | -
photosystem II | 2 H2O, water [chloroplast] + 4 H+, proton [chloroplast] + 4 Photon [chloroplast] + 2 Plastoquinone-9 [chloroplast] -> O2, oxygen [chloroplast] + 4 H+, proton [thylakoidLumen] + 2 Plastoquinol-9 [chloroplast] | several | 1.10.3.9 | ATZin9_CG10040 and ATZin9_CG10440 and ATZin9_CG10790 and ATZin9_CG10870 and AtCg00070 and AtCg00080 and AtCg00220 and AtCg00270 and AtCg00300 and AtCg00550 and AtCg00560 and AtCg00570 and AtCg00580 and AtCg00690 and AtCg00700 and ATZin9_1G15510 and ATZin9_1G42340 and ATZin9_1G59980 and ATZin9_1G70640 and ATZin9_2G15290 and ATZin9_2G30920 and ATZin9_3G30300 and ATZin9_4G28790 and ATZin9_5G64690 | -
photosystem II | 2 H2O, water [chloroplast] + 4 H+, proton [chloroplast] + 4 Photon [chloroplast] + 2 Plastoquinone-9 [chloroplast] -> O2, oxygen [chloroplast] + 4 H+, proton [thylakoidLumen] + 2 Plastoquinol-9 [chloroplast] | several | 1.10.3.9 | ATZin9_CG10040 and ATZin9_CG10200 and ATZin9_CG10930 and ATZin9_CG10940 and AtCg00070 and AtCg00080 and AtCg00220 and AtCg00270 and AtCg00300 and AtCg00550 and AtCg00560 and AtCg00570 and AtCg00580 and AtCg00690 and AtCg00700 and ATZin9_1G15510 and ATZin9_1G42340 and ATZin9_1G59980 and ATZin9_1G70640 and ATZin9_2G15290 and ATZin9_2G30920 and ATZin9_3G30300 and ATZin9_4G28790 and ATZin9_5G64690 | -
photosystem II | 2 H2O, water [chloroplast] + 4 H+, proton [chloroplast] + 4 Photon [chloroplast] + 2 Plastoquinone-9 [chloroplast] -> O2, oxygen [chloroplast] + 4 H+, proton [thylakoidLumen] + 2 Plastoquinol-9 [chloroplast] | several | 1.10.3.9 | ATZin9_CG10140 and ATZin9_CG10200 and ATZin9_CG10860 and ATZin9_CG10870 and AtCg00070 and AtCg00080 and AtCg00220 and AtCg00270 and AtCg00300 and AtCg00550 and AtCg00560 and AtCg00570 and AtCg00580 and AtCg00690 and AtCg00700 and ATZin9_1G15510 and ATZin9_1G42340 and ATZin9_1G59980 and ATZin9_1G70640 and ATZin9_2G15290 and ATZin9_2G30920 and ATZin9_3G30300 and ATZin9_4G28790 and ATZin9_5G64690 | -
photosystem II | 2 H2O, water [chloroplast] + 4 H+, proton [chloroplast] + 4 Photon [chloroplast] + 2 Plastoquinone-9 [chloroplast] -> O2, oxygen [chloroplast] + 4 H+, proton [thylakoidLumen] + 2 Plastoquinol-9 [chloroplast] | several | 1.10.3.9 | ATZin9_CG10440 and ATZin9_CG10800 and ATZin9_CG10860 and ATZin9_CG11200 and AtCg00070 and AtCg00080 and AtCg00220 and AtCg00270 and AtCg00300 and AtCg00550 and AtCg00560 and AtCg00570 and AtCg00580 and AtCg00690 and AtCg00700 and ATZin9_1G15510 and ATZin9_1G42340 and ATZin9_1G59980 and ATZin9_1G70640 and ATZin9_2G15290 and ATZin9_2G30920 and ATZin9_3G30300 and ATZin9_4G28790 and ATZin9_5G64690 | -
photosystem II | 2 H2O, water [chloroplast] + 4 H+, proton [chloroplast] + 4 Photon [chloroplast] + 2 Plastoquinone-9 [chloroplast] -> O2, oxygen [chloroplast] + 4 H+, proton [thylakoidLumen] + 2 Plastoquinol-9 [chloroplast] | several | 1.10.3.9 | ATZin9_CG10140 and ATZin9_CG10200 and ATZin9_CG10800 and ATZin9_CG10930 and AtCg00070 and AtCg00080 and AtCg00220 and AtCg00270 and AtCg00300 and AtCg00550 and AtCg00560 and AtCg00570 and AtCg00580 and AtCg00690 and AtCg00700 and ATZin9_1G15510 and ATZin9_1G42340 and ATZin9_1G59980 and ATZin9_1G70640 and ATZin9_2G15290 and ATZin9_2G30920 and ATZin9_3G30300 and ATZin9_4G28790 and ATZin9_5G64690 | -
photosystem II | 2 H2O, water [chloroplast] + 4 H+, proton [chloroplast] + 4 Photon [chloroplast] + 2 Plastoquinone-9 [chloroplast] -> O2, oxygen [chloroplast] + 4 H+, proton [thylakoidLumen] + 2 Plastoquinol-9 [chloroplast] | several | 1.10.3.9 | ATZin9_CG10140 and ATZin9_CG10200 and ATZin9_CG10790 and ATZin9_CG10940 and AtCg00070 and AtCg00080 and AtCg00220 and AtCg00270 and AtCg00300 and AtCg00550 and AtCg00560 and AtCg00570 and AtCg00580 and AtCg00690 and AtCg00700 and ATZin9_1G15510 and ATZin9_1G42340 and ATZin9_1G59980 and ATZin9_1G70640 and ATZin9_2G15290 and ATZin9_2G30920 and ATZin9_3G30300 and ATZin9_4G28790 and ATZin9_5G64690 | -
photosystem II | 2 H2O, water [chloroplast] + 4 H+, proton [chloroplast] + 4 Photon [chloroplast] + 2 Plastoquinone-9 [chloroplast] -> O2, oxygen [chloroplast] + 4 H+, proton [thylakoidLumen] + 2 Plastoquinol-9 [chloroplast] | several | 1.10.3.9 | ATZin9_CG10040 and ATZin9_CG10440 and ATZin9_CG10790 and ATZin9_CG10800 and AtCg00070 and AtCg00080 and AtCg00220 and AtCg00270 and AtCg00300 and AtCg00550 and AtCg00560 and AtCg00570 and AtCg00580 and AtCg00690 and AtCg00700 and ATZin9_1G15510 and ATZin9_1G42340 and ATZin9_1G59980 and ATZin9_1G70640 and ATZin9_2G15290 and ATZin9_2G30920 and ATZin9_3G30300 and ATZin9_4G28790 and ATZin9_5G64690 | -
photosystem II | 2 H2O, water [chloroplast] + 4 H+, proton [chloroplast] + 4 Photon [chloroplast] + 2 Plastoquinone-9 [chloroplast] -> O2, oxygen [chloroplast] + 4 H+, proton [thylakoidLumen] + 2 Plastoquinol-9 [chloroplast] | several | 1.10.3.9 | ATZin9_CG10140 and ATZin9_CG10440 and ATZin9_CG10550 and ATZin9_CG10930 and AtCg00070 and AtCg00080 and AtCg00220 and AtCg00270 and AtCg00300 and AtCg00550 and AtCg00560 and AtCg00570 and AtCg00580 and AtCg00690 and AtCg00700 and ATZin9_1G15510 and ATZin9_1G42340 and ATZin9_1G59980 and ATZin9_1G70640 and ATZin9_2G15290 and ATZin9_2G30920 and ATZin9_3G30300 and ATZin9_4G28790 and ATZin9_5G64690 | -
photosystem II | 2 H2O, water [chloroplast] + 4 H+, proton [chloroplast] + 4 Photon [chloroplast] + 2 Plastoquinone-9 [chloroplast] -> O2, oxygen [chloroplast] + 4 H+, proton [thylakoidLumen] + 2 Plastoquinol-9 [chloroplast] | several | 1.10.3.9 | ATZin9_CG10140 and ATZin9_CG10440 and ATZin9_CG10540 and ATZin9_CG10940 and AtCg00070 and AtCg00080 and AtCg00220 and AtCg00270 and AtCg00300 and AtCg00550 and AtCg00560 and AtCg00570 and AtCg00580 and AtCg00690 and AtCg00700 and ATZin9_1G15510 and ATZin9_1G42340 and ATZin9_1G59980 and ATZin9_1G70640 and ATZin9_2G15290 and ATZin9_2G30920 and ATZin9_3G30300 and ATZin9_4G28790 and ATZin9_5G64690 | -
photosystem II | 2 H2O, water [chloroplast] + 4 H+, proton [chloroplast] + 4 Photon [chloroplast] + 2 Plastoquinone-9 [chloroplast] -> O2, oxygen [chloroplast] + 4 H+, proton [thylakoidLumen] + 2 Plastoquinol-9 [chloroplast] | several | 1.10.3.9 | ATZin9_CG10200 and ATZin9_CG10320 and ATZin9_CG10330 and ATZin9_CG11200 and AtCg00070 and AtCg00080 and AtCg00220 and AtCg00270 and AtCg00300 and AtCg00550 and AtCg00560 and AtCg00570 and AtCg00580 and AtCg00690 and AtCg00700 and ATZin9_1G15510 and ATZin9_1G42340 and ATZin9_1G59980 and ATZin9_1G70640 and ATZin9_2G15290 and ATZin9_2G30920 and ATZin9_3G30300 and ATZin9_4G28790 and ATZin9_5G64690 | -
photosystem II | 2 H2O, water [chloroplast] + 4 H+, proton [chloroplast] + 4 Photon [chloroplast] + 2 Plastoquinone-9 [chloroplast] -> O2, oxygen [chloroplast] + 4 H+, proton [thylakoidLumen] + 2 Plastoquinol-9 [chloroplast] | several | 1.10.3.9 | ATZin9_CG10040 and ATZin9_CG10200 and ATZin9_CG10870 and ATZin9_CG10930 and AtCg00070 and AtCg00080 and AtCg00220 and AtCg00270 and AtCg00300 and AtCg00550 and AtCg00560 and AtCg00570 and AtCg00580 and AtCg00690 and AtCg00700 and ATZin9_1G15510 and ATZin9_1G42340 and ATZin9_1G59980 and ATZin9_1G70640 and ATZin9_2G15290 and ATZin9_2G30920 and ATZin9_3G30300 and ATZin9_4G28790 and ATZin9_5G64690 | -
photosystem II | 2 H2O, water [chloroplast] + 4 H+, proton [chloroplast] + 4 Photon [chloroplast] + 2 Plastoquinone-9 [chloroplast] -> O2, oxygen [chloroplast] + 4 H+, proton [thylakoidLumen] + 2 Plastoquinol-9 [chloroplast] | several | 1.10.3.9 | ATZin9_CG10040 and ATZin9_CG10200 and ATZin9_CG10860 and ATZin9_CG10940 and AtCg00070 and AtCg00080 and AtCg00220 and AtCg00270 and AtCg00300 and AtCg00550 and AtCg00560 and AtCg00570 and AtCg00580 and AtCg00690 and AtCg00700 and ATZin9_1G15510 and ATZin9_1G42340 and ATZin9_1G59980 and ATZin9_1G70640 and ATZin9_2G15290 and ATZin9_2G30920 and ATZin9_3G30300 and ATZin9_4G28790 and ATZin9_5G64690 | -
photosystem II | 2 H2O, water [chloroplast] + 4 H+, proton [chloroplast] + 4 Photon [chloroplast] + 2 Plastoquinone-9 [chloroplast] -> O2, oxygen [chloroplast] + 4 H+, proton [thylakoidLumen] + 2 Plastoquinol-9 [chloroplast] | several | 1.10.3.9 | ATZin9_CG10140 and ATZin9_CG10200 and ATZin9_CG10800 and ATZin9_CG10860 and AtCg00070 and AtCg00080 and AtCg00220 and AtCg00270 and AtCg00300 and AtCg00550 and AtCg00560 and AtCg00570 and AtCg00580 and AtCg00690 and AtCg00700 and ATZin9_1G15510 and ATZin9_1G42340 and ATZin9_1G59980 and ATZin9_1G70640 and ATZin9_2G15290 and ATZin9_2G30920 and ATZin9_3G30300 and ATZin9_4G28790 and ATZin9_5G64690 | -
photosystem II | 2 H2O, water [chloroplast] + 4 H+, proton [chloroplast] + 4 Photon [chloroplast] + 2 Plastoquinone-9 [chloroplast] -> O2, oxygen [chloroplast] + 4 H+, proton [thylakoidLumen] + 2 Plastoquinol-9 [chloroplast] | several | 1.10.3.9 | ATZin9_CG10140 and ATZin9_CG10200 and ATZin9_CG10790 and ATZin9_CG10870 and AtCg00070 and AtCg00080 and AtCg00220 and AtCg00270 and AtCg00300 and AtCg00550 and AtCg00560 and AtCg00570 and AtCg00580 and AtCg00690 and AtCg00700 and ATZin9_1G15510 and ATZin9_1G42340 and ATZin9_1G59980 and ATZin9_1G70640 and ATZin9_2G15290 and ATZin9_2G30920 and ATZin9_3G30300 and ATZin9_4G28790 and ATZin9_5G64690 | -
photosystem II | 2 H2O, water [chloroplast] + 4 H+, proton [chloroplast] + 4 Photon [chloroplast] + 2 Plastoquinone-9 [chloroplast] -> O2, oxygen [chloroplast] + 4 H+, proton [thylakoidLumen] + 2 Plastoquinol-9 [chloroplast] | several | 1.10.3.9 | ATZin9_CG10440 and ATZin9_CG10790 and ATZin9_CG10870 and ATZin9_CG11200 and AtCg00070 and AtCg00080 and AtCg00220 and AtCg00270 and AtCg00300 and AtCg00550 and AtCg00560 and AtCg00570 and AtCg00580 and AtCg00690 and AtCg00700 and ATZin9_1G15510 and ATZin9_1G42340 and ATZin9_1G59980 and ATZin9_1G70640 and ATZin9_2G15290 and ATZin9_2G30920 and ATZin9_3G30300 and ATZin9_4G28790 and ATZin9_5G64690 | -
photosystem II | 2 H2O, water [chloroplast] + 4 H+, proton [chloroplast] + 4 Photon [chloroplast] + 2 Plastoquinone-9 [chloroplast] -> O2, oxygen [chloroplast] + 4 H+, proton [thylakoidLumen] + 2 Plastoquinol-9 [chloroplast] | several | 1.10.3.9 | ATZin9_CG10200 and ATZin9_CG10320 and ATZin9_CG10330 and ATZin9_CG11140 and AtCg00070 and AtCg00080 and AtCg00220 and AtCg00270 and AtCg00300 and AtCg00550 and AtCg00560 and AtCg00570 and AtCg00580 and AtCg00690 and AtCg00700 and ATZin9_1G15510 and ATZin9_1G42340 and ATZin9_1G59980 and ATZin9_1G70640 and ATZin9_2G15290 and ATZin9_2G30920 and ATZin9_3G30300 and ATZin9_4G28790 and ATZin9_5G64690 | -
photosystem II | 2 H2O, water [chloroplast] + 4 H+, proton [chloroplast] + 4 Photon [chloroplast] + 2 Plastoquinone-9 [chloroplast] -> O2, oxygen [chloroplast] + 4 H+, proton [thylakoidLumen] + 2 Plastoquinol-9 [chloroplast] | several | 1.10.3.9 | ATZin9_CG10140 and ATZin9_CG10440 and ATZin9_CG10550 and ATZin9_CG10860 and AtCg00070 and AtCg00080 and AtCg00220 and AtCg00270 and AtCg00300 and AtCg00550 and AtCg00560 and AtCg00570 and AtCg00580 and AtCg00690 and AtCg00700 and ATZin9_1G15510 and ATZin9_1G42340 and ATZin9_1G59980 and ATZin9_1G70640 and ATZin9_2G15290 and ATZin9_2G30920 and ATZin9_3G30300 and ATZin9_4G28790 and ATZin9_5G64690 | -
photosystem II | 2 H2O, water [chloroplast] + 4 H+, proton [chloroplast] + 4 Photon [chloroplast] + 2 Plastoquinone-9 [chloroplast] -> O2, oxygen [chloroplast] + 4 H+, proton [thylakoidLumen] + 2 Plastoquinol-9 [chloroplast] | several | 1.10.3.9 | ATZin9_CG10140 and ATZin9_CG10440 and ATZin9_CG10540 and ATZin9_CG10870 and AtCg00070 and AtCg00080 and AtCg00220 and AtCg00270 and AtCg00300 and AtCg00550 and AtCg00560 and AtCg00570 and AtCg00580 and AtCg00690 and AtCg00700 and ATZin9_1G15510 and ATZin9_1G42340 and ATZin9_1G59980 and ATZin9_1G70640 and ATZin9_2G15290 and ATZin9_2G30920 and ATZin9_3G30300 and ATZin9_4G28790 and ATZin9_5G64690 | -
photosystem II | 2 H2O, water [chloroplast] + 4 H+, proton [chloroplast] + 4 Photon [chloroplast] + 2 Plastoquinone-9 [chloroplast] -> O2, oxygen [chloroplast] + 4 H+, proton [thylakoidLumen] + 2 Plastoquinol-9 [chloroplast] | several | 1.10.3.9 | ATZin9_CG10040 and ATZin9_CG10200 and ATZin9_CG10860 and ATZin9_CG10870 and AtCg00070 and AtCg00080 and AtCg00220 and AtCg00270 and AtCg00300 and AtCg00550 and AtCg00560 and AtCg00570 and AtCg00580 and AtCg00690 and AtCg00700 and ATZin9_1G15510 and ATZin9_1G42340 and ATZin9_1G59980 and ATZin9_1G70640 and ATZin9_2G15290 and ATZin9_2G30920 and ATZin9_3G30300 and ATZin9_4G28790 and ATZin9_5G64690 | -
photosystem II | 2 H2O, water [chloroplast] + 4 H+, proton [chloroplast] + 4 Photon [chloroplast] + 2 Plastoquinone-9 [chloroplast] -> O2, oxygen [chloroplast] + 4 H+, proton [thylakoidLumen] + 2 Plastoquinol-9 [chloroplast] | several | 1.10.3.9 | ATZin9_CG10040 and ATZin9_CG10200 and ATZin9_CG10800 and ATZin9_CG10930 and AtCg00070 and AtCg00080 and AtCg00220 and AtCg00270 and AtCg00300 and AtCg00550 and AtCg00560 and AtCg00570 and AtCg00580 and AtCg00690 and AtCg00700 and ATZin9_1G15510 and ATZin9_1G42340 and ATZin9_1G59980 and ATZin9_1G70640 and ATZin9_2G15290 and ATZin9_2G30920 and ATZin9_3G30300 and ATZin9_4G28790 and ATZin9_5G64690 | -
photosystem II | 2 H2O, water [chloroplast] + 4 H+, proton [chloroplast] + 4 Photon [chloroplast] + 2 Plastoquinone-9 [chloroplast] -> O2, oxygen [chloroplast] + 4 H+, proton [thylakoidLumen] + 2 Plastoquinol-9 [chloroplast] | several | 1.10.3.9 | ATZin9_CG10040 and ATZin9_CG10200 and ATZin9_CG10790 and ATZin9_CG10940 and AtCg00070 and AtCg00080 and AtCg00220 and AtCg00270 and AtCg00300 and AtCg00550 and AtCg00560 and AtCg00570 and AtCg00580 and AtCg00690 and AtCg00700 and ATZin9_1G15510 and ATZin9_1G42340 and ATZin9_1G59980 and ATZin9_1G70640 and ATZin9_2G15290 and ATZin9_2G30920 and ATZin9_3G30300 and ATZin9_4G28790 and ATZin9_5G64690 | -
photosystem II | 2 H2O, water [chloroplast] + 4 H+, proton [chloroplast] + 4 Photon [chloroplast] + 2 Plastoquinone-9 [chloroplast] -> O2, oxygen [chloroplast] + 4 H+, proton [thylakoidLumen] + 2 Plastoquinol-9 [chloroplast] | several | 1.10.3.9 | ATZin9_CG10040 and ATZin9_CG10440 and ATZin9_CG10550 and ATZin9_CG10930 and AtCg00070 and AtCg00080 and AtCg00220 and AtCg00270 and AtCg00300 and AtCg00550 and AtCg00560 and AtCg00570 and AtCg00580 and AtCg00690 and AtCg00700 and ATZin9_1G15510 and ATZin9_1G42340 and ATZin9_1G59980 and ATZin9_1G70640 and ATZin9_2G15290 and ATZin9_2G30920 and ATZin9_3G30300 and ATZin9_4G28790 and ATZin9_5G64690 | -
photosystem II | 2 H2O, water [chloroplast] + 4 H+, proton [chloroplast] + 4 Photon [chloroplast] + 2 Plastoquinone-9 [chloroplast] -> O2, oxygen [chloroplast] + 4 H+, proton [thylakoidLumen] + 2 Plastoquinol-9 [chloroplast] | several | 1.10.3.9 | ATZin9_CG10040 and ATZin9_CG10440 and ATZin9_CG10540 and ATZin9_CG10940 and AtCg00070 and AtCg00080 and AtCg00220 and AtCg00270 and AtCg00300 and AtCg00550 and AtCg00560 and AtCg00570 and AtCg00580 and AtCg00690 and AtCg00700 and ATZin9_1G15510 and ATZin9_1G42340 and ATZin9_1G59980 and ATZin9_1G70640 and ATZin9_2G15290 and ATZin9_2G30920 and ATZin9_3G30300 and ATZin9_4G28790 and ATZin9_5G64690 | -
photosystem II | 2 H2O, water [chloroplast] + 4 H+, proton [chloroplast] + 4 Photon [chloroplast] + 2 Plastoquinone-9 [chloroplast] -> O2, oxygen [chloroplast] + 4 H+, proton [thylakoidLumen] + 2 Plastoquinol-9 [chloroplast] | several | 1.10.3.9 | ATZin9_CG10140 and ATZin9_CG10200 and ATZin9_CG10790 and ATZin9_CG10800 and AtCg00070 and AtCg00080 and AtCg00220 and AtCg00270 and AtCg00300 and AtCg00550 and AtCg00560 and AtCg00570 and AtCg00580 and AtCg00690 and AtCg00700 and ATZin9_1G15510 and ATZin9_1G42340 and ATZin9_1G59980 and ATZin9_1G70640 and ATZin9_2G15290 and ATZin9_2G30920 and ATZin9_3G30300 and ATZin9_4G28790 and ATZin9_5G64690 | -
photosystem II | 2 H2O, water [chloroplast] + 4 H+, proton [chloroplast] + 4 Photon [chloroplast] + 2 Plastoquinone-9 [chloroplast] -> O2, oxygen [chloroplast] + 4 H+, proton [thylakoidLumen] + 2 Plastoquinol-9 [chloroplast] | several | 1.10.3.9 | ATZin9_CG10140 and ATZin9_CG10440 and ATZin9_CG10550 and ATZin9_CG10790 and AtCg00070 and AtCg00080 and AtCg00220 and AtCg00270 and AtCg00300 and AtCg00550 and AtCg00560 and AtCg00570 and AtCg00580 and AtCg00690 and AtCg00700 and ATZin9_1G15510 and ATZin9_1G42340 and ATZin9_1G59980 and ATZin9_1G70640 and ATZin9_2G15290 and ATZin9_2G30920 and ATZin9_3G30300 and ATZin9_4G28790 and ATZin9_5G64690 | -
photosystem II | 2 H2O, water [chloroplast] + 4 H+, proton [chloroplast] + 4 Photon [chloroplast] + 2 Plastoquinone-9 [chloroplast] -> O2, oxygen [chloroplast] + 4 H+, proton [thylakoidLumen] + 2 Plastoquinol-9 [chloroplast] | several | 1.10.3.9 | ATZin9_CG10200 and ATZin9_CG10930 and ATZin9_CG10940 and ATZin9_CG11200 and AtCg00070 and AtCg00080 and AtCg00220 and AtCg00270 and AtCg00300 and AtCg00550 and AtCg00560 and AtCg00570 and AtCg00580 and AtCg00690 and AtCg00700 and ATZin9_1G15510 and ATZin9_1G42340 and ATZin9_1G59980 and ATZin9_1G70640 and ATZin9_2G15290 and ATZin9_2G30920 and ATZin9_3G30300 and ATZin9_4G28790 and ATZin9_5G64690 | -
photosystem II | 2 H2O, water [chloroplast] + 4 H+, proton [chloroplast] + 4 Photon [chloroplast] + 2 Plastoquinone-9 [chloroplast] -> O2, oxygen [chloroplast] + 4 H+, proton [thylakoidLumen] + 2 Plastoquinol-9 [chloroplast] | several | 1.10.3.9 | ATZin9_CG10140 and ATZin9_CG10440 and ATZin9_CG10540 and ATZin9_CG10800 and AtCg00070 and AtCg00080 and AtCg00220 and AtCg00270 and AtCg00300 and AtCg00550 and AtCg00560 and AtCg00570 and AtCg00580 and AtCg00690 and AtCg00700 and ATZin9_1G15510 and ATZin9_1G42340 and ATZin9_1G59980 and ATZin9_1G70640 and ATZin9_2G15290 and ATZin9_2G30920 and ATZin9_3G30300 and ATZin9_4G28790 and ATZin9_5G64690 | -
photosystem II | 2 H2O, water [chloroplast] + 4 H+, proton [chloroplast] + 4 Photon [chloroplast] + 2 Plastoquinone-9 [chloroplast] -> O2, oxygen [chloroplast] + 4 H+, proton [thylakoidLumen] + 2 Plastoquinol-9 [chloroplast] | several | 1.10.3.9 | ATZin9_CG10040 and ATZin9_CG10200 and ATZin9_CG10800 and ATZin9_CG10860 and AtCg00070 and AtCg00080 and AtCg00220 and AtCg00270 and AtCg00300 and AtCg00550 and AtCg00560 and AtCg00570 and AtCg00580 and AtCg00690 and AtCg00700 and ATZin9_1G15510 and ATZin9_1G42340 and ATZin9_1G59980 and ATZin9_1G70640 and ATZin9_2G15290 and ATZin9_2G30920 and ATZin9_3G30300 and ATZin9_4G28790 and ATZin9_5G64690 | -
photosystem II | 2 H2O, water [chloroplast] + 4 H+, proton [chloroplast] + 4 Photon [chloroplast] + 2 Plastoquinone-9 [chloroplast] -> O2, oxygen [chloroplast] + 4 H+, proton [thylakoidLumen] + 2 Plastoquinol-9 [chloroplast] | several | 1.10.3.9 | ATZin9_CG10040 and ATZin9_CG10200 and ATZin9_CG10790 and ATZin9_CG10870 and AtCg00070 and AtCg00080 and AtCg00220 and AtCg00270 and AtCg00300 and AtCg00550 and AtCg00560 and AtCg00570 and AtCg00580 and AtCg00690 and AtCg00700 and ATZin9_1G15510 and ATZin9_1G42340 and ATZin9_1G59980 and ATZin9_1G70640 and ATZin9_2G15290 and ATZin9_2G30920 and ATZin9_3G30300 and ATZin9_4G28790 and ATZin9_5G64690 | -
photosystem II | 2 H2O, water [chloroplast] + 4 H+, proton [chloroplast] + 4 Photon [chloroplast] + 2 Plastoquinone-9 [chloroplast] -> O2, oxygen [chloroplast] + 4 H+, proton [thylakoidLumen] + 2 Plastoquinol-9 [chloroplast] | several | 1.10.3.9 | ATZin9_CG10040 and ATZin9_CG10440 and ATZin9_CG10550 and ATZin9_CG10860 and AtCg00070 and AtCg00080 and AtCg00220 and AtCg00270 and AtCg00300 and AtCg00550 and AtCg00560 and AtCg00570 and AtCg00580 and AtCg00690 and AtCg00700 and ATZin9_1G15510 and ATZin9_1G42340 and ATZin9_1G59980 and ATZin9_1G70640 and ATZin9_2G15290 and ATZin9_2G30920 and ATZin9_3G30300 and ATZin9_4G28790 and ATZin9_5G64690 | -
photosystem II | 2 H2O, water [chloroplast] + 4 H+, proton [chloroplast] + 4 Photon [chloroplast] + 2 Plastoquinone-9 [chloroplast] -> O2, oxygen [chloroplast] + 4 H+, proton [thylakoidLumen] + 2 Plastoquinol-9 [chloroplast] | several | 1.10.3.9 | ATZin9_CG10040 and ATZin9_CG10440 and ATZin9_CG10540 and ATZin9_CG10870 and AtCg00070 and AtCg00080 and AtCg00220 and AtCg00270 and AtCg00300 and AtCg00550 and AtCg00560 and AtCg00570 and AtCg00580 and AtCg00690 and AtCg00700 and ATZin9_1G15510 and ATZin9_1G42340 and ATZin9_1G59980 and ATZin9_1G70640 and ATZin9_2G15290 and ATZin9_2G30920 and ATZin9_3G30300 and ATZin9_4G28790 and ATZin9_5G64690 | -
Ferredoxin:NADP+ oxidoreductase | NADP+ + H+, proton + 2 Reduced ferredoxin -> NADPH + 2 Oxidized ferredoxin | chloroplast | 1.18.1.2 | ATZin9_1G28430 and ATZin9_5G64330 | -
photosystem II | 2 H2O, water [chloroplast] + 4 H+, proton [chloroplast] + 4 Photon [chloroplast] + 2 Plastoquinone-9 [chloroplast] -> O2, oxygen [chloroplast] + 4 H+, proton [thylakoidLumen] + 2 Plastoquinol-9 [chloroplast] | several | 1.10.3.9 | ATZin9_CG10140 and ATZin9_CG10330 and ATZin9_CG10440 and ATZin9_CG10930 and AtCg00070 and AtCg00080 and AtCg00220 and AtCg00270 and AtCg00300 and AtCg00550 and AtCg00560 and AtCg00570 and AtCg00580 and AtCg00690 and AtCg00700 and ATZin9_1G15510 and ATZin9_1G42340 and ATZin9_1G59980 and ATZin9_1G70640 and ATZin9_2G15290 and ATZin9_2G30920 and ATZin9_3G30300 and ATZin9_4G28790 and ATZin9_5G64690 | -
photosystem II | 2 H2O, water [chloroplast] + 4 H+, proton [chloroplast] + 4 Photon [chloroplast] + 2 Plastoquinone-9 [chloroplast] -> O2, oxygen [chloroplast] + 4 H+, proton [thylakoidLumen] + 2 Plastoquinol-9 [chloroplast] | several | 1.10.3.9 | ATZin9_CG10140 and ATZin9_CG10320 and ATZin9_CG10440 and ATZin9_CG10940 and AtCg00070 and AtCg00080 and AtCg00220 and AtCg00270 and AtCg00300 and AtCg00550 and AtCg00560 and AtCg00570 and AtCg00580 and AtCg00690 and AtCg00700 and ATZin9_1G15510 and ATZin9_1G42340 and ATZin9_1G59980 and ATZin9_1G70640 and ATZin9_2G15290 and ATZin9_2G30920 and ATZin9_3G30300 and ATZin9_4G28790 and ATZin9_5G64690 | -
photosystem II | 2 H2O, water [chloroplast] + 4 H+, proton [chloroplast] + 4 Photon [chloroplast] + 2 Plastoquinone-9 [chloroplast] -> O2, oxygen [chloroplast] + 4 H+, proton [thylakoidLumen] + 2 Plastoquinol-9 [chloroplast] | several | 1.10.3.9 | ATZin9_CG10040 and ATZin9_CG10200 and ATZin9_CG10790 and ATZin9_CG10800 and AtCg00070 and AtCg00080 and AtCg00220 and AtCg00270 and AtCg00300 and AtCg00550 and AtCg00560 and AtCg00570 and AtCg00580 and AtCg00690 and AtCg00700 and ATZin9_1G15510 and ATZin9_1G42340 and ATZin9_1G59980 and ATZin9_1G70640 and ATZin9_2G15290 and ATZin9_2G30920 and ATZin9_3G30300 and ATZin9_4G28790 and ATZin9_5G64690 | -
photosystem II | 2 H2O, water [chloroplast] + 4 H+, proton [chloroplast] + 4 Photon [chloroplast] + 2 Plastoquinone-9 [chloroplast] -> O2, oxygen [chloroplast] + 4 H+, proton [thylakoidLumen] + 2 Plastoquinol-9 [chloroplast] | several | 1.10.3.9 | ATZin9_CG10140 and ATZin9_CG10200 and ATZin9_CG10550 and ATZin9_CG10930 and AtCg00070 and AtCg00080 and AtCg00220 and AtCg00270 and AtCg00300 and AtCg00550 and AtCg00560 and AtCg00570 and AtCg00580 and AtCg00690 and AtCg00700 and ATZin9_1G15510 and ATZin9_1G42340 and ATZin9_1G59980 and ATZin9_1G70640 and ATZin9_2G15290 and ATZin9_2G30920 and ATZin9_3G30300 and ATZin9_4G28790 and ATZin9_5G64690 | -
photosystem II | 2 H2O, water [chloroplast] + 4 H+, proton [chloroplast] + 4 Photon [chloroplast] + 2 Plastoquinone-9 [chloroplast] -> O2, oxygen [chloroplast] + 4 H+, proton [thylakoidLumen] + 2 Plastoquinol-9 [chloroplast] | several | 1.10.3.9 | ATZin9_CG10140 and ATZin9_CG10200 and ATZin9_CG10540 and ATZin9_CG10940 and AtCg00070 and AtCg00080 and AtCg00220 and AtCg00270 and AtCg00300 and AtCg00550 and AtCg00560 and AtCg00570 and AtCg00580 and AtCg00690 and AtCg00700 and ATZin9_1G15510 and ATZin9_1G42340 and ATZin9_1G59980 and ATZin9_1G70640 and ATZin9_2G15290 and ATZin9_2G30920 and ATZin9_3G30300 and ATZin9_4G28790 and ATZin9_5G64690 | -
photosystem II | 2 H2O, water [chloroplast] + 4 H+, proton [chloroplast] + 4 Photon [chloroplast] + 2 Plastoquinone-9 [chloroplast] -> O2, oxygen [chloroplast] + 4 H+, proton [thylakoidLumen] + 2 Plastoquinol-9 [chloroplast] | several | 1.10.3.9 | ATZin9_CG10440 and ATZin9_CG10800 and ATZin9_CG10860 and ATZin9_CG11140 and AtCg00070 and AtCg00080 and AtCg00220 and AtCg00270 and AtCg00300 and AtCg00550 and AtCg00560 and AtCg00570 and AtCg00580 and AtCg00690 and AtCg00700 and ATZin9_1G15510 and ATZin9_1G42340 and ATZin9_1G59980 and ATZin9_1G70640 and ATZin9_2G15290 and ATZin9_2G30920 and ATZin9_3G30300 and ATZin9_4G28790 and ATZin9_5G64690 | -
photosystem II | 2 H2O, water [chloroplast] + 4 H+, proton [chloroplast] + 4 Photon [chloroplast] + 2 Plastoquinone-9 [chloroplast] -> O2, oxygen [chloroplast] + 4 H+, proton [thylakoidLumen] + 2 Plastoquinol-9 [chloroplast] | several | 1.10.3.9 | ATZin9_CG10040 and ATZin9_CG10440 and ATZin9_CG10550 and ATZin9_CG10790 and AtCg00070 and AtCg00080 and AtCg00220 and AtCg00270 and AtCg00300 and AtCg00550 and AtCg00560 and AtCg00570 and AtCg00580 and AtCg00690 and AtCg00700 and ATZin9_1G15510 and ATZin9_1G42340 and ATZin9_1G59980 and ATZin9_1G70640 and ATZin9_2G15290 and ATZin9_2G30920 and ATZin9_3G30300 and ATZin9_4G28790 and ATZin9_5G64690 | -
photosystem II | 2 H2O, water [chloroplast] + 4 H+, proton [chloroplast] + 4 Photon [chloroplast] + 2 Plastoquinone-9 [chloroplast] -> O2, oxygen [chloroplast] + 4 H+, proton [thylakoidLumen] + 2 Plastoquinol-9 [chloroplast] | several | 1.10.3.9 | ATZin9_CG10040 and ATZin9_CG10440 and ATZin9_CG10540 and ATZin9_CG10800 and AtCg00070 and AtCg00080 and AtCg00220 and AtCg00270 and AtCg00300 and AtCg00550 and AtCg00560 and AtCg00570 and AtCg00580 and AtCg00690 and AtCg00700 and ATZin9_1G15510 and ATZin9_1G42340 and ATZin9_1G59980 and ATZin9_1G70640 and ATZin9_2G15290 and ATZin9_2G30920 and ATZin9_3G30300 and ATZin9_4G28790 and ATZin9_5G64690 | -
photosystem II | 2 H2O, water [chloroplast] + 4 H+, proton [chloroplast] + 4 Photon [chloroplast] + 2 Plastoquinone-9 [chloroplast] -> O2, oxygen [chloroplast] + 4 H+, proton [thylakoidLumen] + 2 Plastoquinol-9 [chloroplast] | several | 1.10.3.9 | ATZin9_CG10140 and ATZin9_CG10330 and ATZin9_CG10440 and ATZin9_CG10860 and AtCg00070 and AtCg00080 and AtCg00220 and AtCg00270 and AtCg00300 and AtCg00550 and AtCg00560 and AtCg00570 and AtCg00580 and AtCg00690 and AtCg00700 and ATZin9_1G15510 and ATZin9_1G42340 and ATZin9_1G59980 and ATZin9_1G70640 and ATZin9_2G15290 and ATZin9_2G30920 and ATZin9_3G30300 and ATZin9_4G28790 and ATZin9_5G64690 | -
photosystem II | 2 H2O, water [chloroplast] + 4 H+, proton [chloroplast] + 4 Photon [chloroplast] + 2 Plastoquinone-9 [chloroplast] -> O2, oxygen [chloroplast] + 4 H+, proton [thylakoidLumen] + 2 Plastoquinol-9 [chloroplast] | several | 1.10.3.9 | ATZin9_CG10140 and ATZin9_CG10320 and ATZin9_CG10440 and ATZin9_CG10870 and AtCg00070 and AtCg00080 and AtCg00220 and AtCg00270 and AtCg00300 and AtCg00550 and AtCg00560 and AtCg00570 and AtCg00580 and AtCg00690 and AtCg00700 and ATZin9_1G15510 and ATZin9_1G42340 and ATZin9_1G59980 and ATZin9_1G70640 and ATZin9_2G15290 and ATZin9_2G30920 and ATZin9_3G30300 and ATZin9_4G28790 and ATZin9_5G64690 | -
photosystem II | 2 H2O, water [chloroplast] + 4 H+, proton [chloroplast] + 4 Photon [chloroplast] + 2 Plastoquinone-9 [chloroplast] -> O2, oxygen [chloroplast] + 4 H+, proton [thylakoidLumen] + 2 Plastoquinol-9 [chloroplast] | several | 1.10.3.9 | ATZin9_CG10140 and ATZin9_CG10200 and ATZin9_CG10550 and ATZin9_CG10860 and AtCg00070 and AtCg00080 and AtCg00220 and AtCg00270 and AtCg00300 and AtCg00550 and AtCg00560 and AtCg00570 and AtCg00580 and AtCg00690 and AtCg00700 and ATZin9_1G15510 and ATZin9_1G42340 and ATZin9_1G59980 and ATZin9_1G70640 and ATZin9_2G15290 and ATZin9_2G30920 and ATZin9_3G30300 and ATZin9_4G28790 and ATZin9_5G64690 | -
photosystem II | 2 H2O, water [chloroplast] + 4 H+, proton [chloroplast] + 4 Photon [chloroplast] + 2 Plastoquinone-9 [chloroplast] -> O2, oxygen [chloroplast] + 4 H+, proton [thylakoidLumen] + 2 Plastoquinol-9 [chloroplast] | several | 1.10.3.9 | ATZin9_CG10140 and ATZin9_CG10200 and ATZin9_CG10540 and ATZin9_CG10870 and AtCg00070 and AtCg00080 and AtCg00220 and AtCg00270 and AtCg00300 and AtCg00550 and AtCg00560 and AtCg00570 and AtCg00580 and AtCg00690 and AtCg00700 and ATZin9_1G15510 and ATZin9_1G42340 and ATZin9_1G59980 and ATZin9_1G70640 and ATZin9_2G15290 and ATZin9_2G30920 and ATZin9_3G30300 and ATZin9_4G28790 and ATZin9_5G64690 | -
photosystem II | 2 H2O, water [chloroplast] + 4 H+, proton [chloroplast] + 4 Photon [chloroplast] + 2 Plastoquinone-9 [chloroplast] -> O2, oxygen [chloroplast] + 4 H+, proton [thylakoidLumen] + 2 Plastoquinol-9 [chloroplast] | several | 1.10.3.9 | ATZin9_CG10040 and ATZin9_CG10330 and ATZin9_CG10440 and ATZin9_CG10930 and AtCg00070 and AtCg00080 and AtCg00220 and AtCg00270 and AtCg00300 and AtCg00550 and AtCg00560 and AtCg00570 and AtCg00580 and AtCg00690 and AtCg00700 and ATZin9_1G15510 and ATZin9_1G42340 and ATZin9_1G59980 and ATZin9_1G70640 and ATZin9_2G15290 and ATZin9_2G30920 and ATZin9_3G30300 and ATZin9_4G28790 and ATZin9_5G64690 | -
photosystem II | 2 H2O, water [chloroplast] + 4 H+, proton [chloroplast] + 4 Photon [chloroplast] + 2 Plastoquinone-9 [chloroplast] -> O2, oxygen [chloroplast] + 4 H+, proton [thylakoidLumen] + 2 Plastoquinol-9 [chloroplast] | several | 1.10.3.9 | ATZin9_CG10040 and ATZin9_CG10320 and ATZin9_CG10440 and ATZin9_CG10940 and AtCg00070 and AtCg00080 and AtCg00220 and AtCg00270 and AtCg00300 and AtCg00550 and AtCg00560 and AtCg00570 and AtCg00580 and AtCg00690 and AtCg00700 and ATZin9_1G15510 and ATZin9_1G42340 and ATZin9_1G59980 and ATZin9_1G70640 and ATZin9_2G15290 and ATZin9_2G30920 and ATZin9_3G30300 and ATZin9_4G28790 and ATZin9_5G64690 | -
photosystem II | 2 H2O, water [chloroplast] + 4 H+, proton [chloroplast] + 4 Photon [chloroplast] + 2 Plastoquinone-9 [chloroplast] -> O2, oxygen [chloroplast] + 4 H+, proton [thylakoidLumen] + 2 Plastoquinol-9 [chloroplast] | several | 1.10.3.9 | ATZin9_CG10040 and ATZin9_CG10200 and ATZin9_CG10550 and ATZin9_CG10930 and AtCg00070 and AtCg00080 and AtCg00220 and AtCg00270 and AtCg00300 and AtCg00550 and AtCg00560 and AtCg00570 and AtCg00580 and AtCg00690 and AtCg00700 and ATZin9_1G15510 and ATZin9_1G42340 and ATZin9_1G59980 and ATZin9_1G70640 and ATZin9_2G15290 and ATZin9_2G30920 and ATZin9_3G30300 and ATZin9_4G28790 and ATZin9_5G64690 | -
photosystem II | 2 H2O, water [chloroplast] + 4 H+, proton [chloroplast] + 4 Photon [chloroplast] + 2 Plastoquinone-9 [chloroplast] -> O2, oxygen [chloroplast] + 4 H+, proton [thylakoidLumen] + 2 Plastoquinol-9 [chloroplast] | several | 1.10.3.9 | ATZin9_CG10040 and ATZin9_CG10200 and ATZin9_CG10540 and ATZin9_CG10940 and AtCg00070 and AtCg00080 and AtCg00220 and AtCg00270 and AtCg00300 and AtCg00550 and AtCg00560 and AtCg00570 and AtCg00580 and AtCg00690 and AtCg00700 and ATZin9_1G15510 and ATZin9_1G42340 and ATZin9_1G59980 and ATZin9_1G70640 and ATZin9_2G15290 and ATZin9_2G30920 and ATZin9_3G30300 and ATZin9_4G28790 and ATZin9_5G64690 | -
photosystem II | 2 H2O, water [chloroplast] + 4 H+, proton [chloroplast] + 4 Photon [chloroplast] + 2 Plastoquinone-9 [chloroplast] -> O2, oxygen [chloroplast] + 4 H+, proton [thylakoidLumen] + 2 Plastoquinol-9 [chloroplast] | several | 1.10.3.9 | ATZin9_CG10440 and ATZin9_CG10790 and ATZin9_CG10870 and ATZin9_CG11140 and AtCg00070 and AtCg00080 and AtCg00220 and AtCg00270 and AtCg00300 and AtCg00550 and AtCg00560 and AtCg00570 and AtCg00580 and AtCg00690 and AtCg00700 and ATZin9_1G15510 and ATZin9_1G42340 and ATZin9_1G59980 and ATZin9_1G70640 and ATZin9_2G15290 and ATZin9_2G30920 and ATZin9_3G30300 and ATZin9_4G28790 and ATZin9_5G64690 | -
photosystem II | 2 H2O, water [chloroplast] + 4 H+, proton [chloroplast] + 4 Photon [chloroplast] + 2 Plastoquinone-9 [chloroplast] -> O2, oxygen [chloroplast] + 4 H+, proton [thylakoidLumen] + 2 Plastoquinol-9 [chloroplast] | several | 1.10.3.9 | ATZin9_CG10140 and ATZin9_CG10330 and ATZin9_CG10440 and ATZin9_CG10790 and AtCg00070 and AtCg00080 and AtCg00220 and AtCg00270 and AtCg00300 and AtCg00550 and AtCg00560 and AtCg00570 and AtCg00580 and AtCg00690 and AtCg00700 and ATZin9_1G15510 and ATZin9_1G42340 and ATZin9_1G59980 and ATZin9_1G70640 and ATZin9_2G15290 and ATZin9_2G30920 and ATZin9_3G30300 and ATZin9_4G28790 and ATZin9_5G64690 | -
photosystem II | 2 H2O, water [chloroplast] + 4 H+, proton [chloroplast] + 4 Photon [chloroplast] + 2 Plastoquinone-9 [chloroplast] -> O2, oxygen [chloroplast] + 4 H+, proton [thylakoidLumen] + 2 Plastoquinol-9 [chloroplast] | several | 1.10.3.9 | ATZin9_CG10140 and ATZin9_CG10320 and ATZin9_CG10440 and ATZin9_CG10800 and AtCg00070 and AtCg00080 and AtCg00220 and AtCg00270 and AtCg00300 and AtCg00550 and AtCg00560 and AtCg00570 and AtCg00580 and AtCg00690 and AtCg00700 and ATZin9_1G15510 and ATZin9_1G42340 and ATZin9_1G59980 and ATZin9_1G70640 and ATZin9_2G15290 and ATZin9_2G30920 and ATZin9_3G30300 and ATZin9_4G28790 and ATZin9_5G64690 | -
photosystem II | 2 H2O, water [chloroplast] + 4 H+, proton [chloroplast] + 4 Photon [chloroplast] + 2 Plastoquinone-9 [chloroplast] -> O2, oxygen [chloroplast] + 4 H+, proton [thylakoidLumen] + 2 Plastoquinol-9 [chloroplast] | several | 1.10.3.9 | ATZin9_CG10140 and ATZin9_CG10200 and ATZin9_CG10550 and ATZin9_CG10790 and AtCg00070 and AtCg00080 and AtCg00220 and AtCg00270 and AtCg00300 and AtCg00550 and AtCg00560 and AtCg00570 and AtCg00580 and AtCg00690 and AtCg00700 and ATZin9_1G15510 and ATZin9_1G42340 and ATZin9_1G59980 and ATZin9_1G70640 and ATZin9_2G15290 and ATZin9_2G30920 and ATZin9_3G30300 and ATZin9_4G28790 and ATZin9_5G64690 | -
photosystem II | 2 H2O, water [chloroplast] + 4 H+, proton [chloroplast] + 4 Photon [chloroplast] + 2 Plastoquinone-9 [chloroplast] -> O2, oxygen [chloroplast] + 4 H+, proton [thylakoidLumen] + 2 Plastoquinol-9 [chloroplast] | several | 1.10.3.9 | ATZin9_CG10140 and ATZin9_CG10200 and ATZin9_CG10540 and ATZin9_CG10800 and AtCg00070 and AtCg00080 and AtCg00220 and AtCg00270 and AtCg00300 and AtCg00550 and AtCg00560 and AtCg00570 and AtCg00580 and AtCg00690 and AtCg00700 and ATZin9_1G15510 and ATZin9_1G42340 and ATZin9_1G59980 and ATZin9_1G70640 and ATZin9_2G15290 and ATZin9_2G30920 and ATZin9_3G30300 and ATZin9_4G28790 and ATZin9_5G64690 | -

Subsystem: Lightreactions